A KEGG organism pathway
Organism: Marinilongibacter aquaticus (Prokaryotes > Bacteria > Bacteroidota > Marinilongibacter)
Derived from the reference map by orthology, which does not show that the pathway is active here.
Only part of this genome's gene assignments is listed here.

Reaction sequence 1:
(1) Pyruvate => (S)-2-Acetolactate. (S)-2-Acetolactate + CO2 <=> 2 Pyruvate (R00226, EC 2.2.1.6). Catalysed by acetolactate synthase I/II/III large subunit: ilvB (LAG90_12795); acetolactate synthase I/III small subunit: ilvN (LAG90_12800).
(2) (S)-2-Acetolactate <=> 3-Hydroxy-3-methyl-2-oxobutanoic acid (R05071, EC 1.1.1.86). Catalysed by ketol-acid reductoisomerase: ilvC (LAG90_12810).
(3) 3-Hydroxy-3-methyl-2-oxobutanoic acid => (R)-2,3-Dihydroxy-3-methylbutanoate. (R)-2,3-Dihydroxy-3-methylbutanoate + NADP+ <=> 3-Hydroxy-3-methyl-2-oxobutanoic acid + NADPH + H+ (R04440, EC 1.1.1.86). Catalysed by ketol-acid reductoisomerase: ilvC.
  Alternative to steps 2-3: (S)-2-Acetolactate => (R)-2,3-Dihydroxy-3-methylbutanoate. (R)-2,3-Dihydroxy-3-methylbutanoate + NADP+ <=> (S)-2-Acetolactate + NADPH + H+ (R04439, EC 1.1.1.86). Catalysed by ketol-acid reductoisomerase: ilvC.
(4) (R)-2,3-Dihydroxy-3-methylbutanoate => 3-Methyl-2-oxobutanoic acid. (R)-2,3-Dihydroxy-3-methylbutanoate <=> 3-Methyl-2-oxobutanoic acid + H2O (R04441, EC 4.2.1.9). Catalysed by dihydroxy-acid dehydratase: ilvD (LAG90_12790).
(5) 3-Methyl-2-oxobutanoic acid <=> L-Valine. L-Valine + 2-Oxoglutarate <=> 3-Methyl-2-oxobutanoic acid + L-Glutamate (R01214, EC 2.6.1.42). Catalysed by branched-chain amino acid aminotransferase: LAG90_11890, LAG90_14180.
(6) New starting compound: 2-Oxobutanoate => (S)-2-Aceto-2-hydroxybutanoate. Pyruvate + 2-Oxobutanoate <=> (S)-2-Aceto-2-hydroxybutanoate + CO2 (R08648, EC 2.2.1.6). Catalysed by acetolactate synthase I/II/III large subunit: ilvB; acetolactate synthase I/III small subunit: ilvN.
(7) (S)-2-Aceto-2-hydroxybutanoate <=> (R)-3-Hydroxy-3-methyl-2-oxopentanoate (R05069, EC 1.1.1.86). Catalysed by ketol-acid reductoisomerase: ilvC.
(8) (R)-3-Hydroxy-3-methyl-2-oxopentanoate => (R)-2,3-Dihydroxy-3-methylpentanoate. (R)-2,3-Dihydroxy-3-methylpentanoate + NADP+ <=> (R)-3-Hydroxy-3-methyl-2-oxopentanoate + NADPH + H+ (R05068, EC 1.1.1.86). Catalysed by ketol-acid reductoisomerase: ilvC.
(9) (R)-2,3-Dihydroxy-3-methylpentanoate => (S)-3-Methyl-2-oxopentanoic acid. (R)-2,3-Dihydroxy-3-methylpentanoate <=> (S)-3-Methyl-2-oxopentanoic acid + H2O (R05070, EC 4.2.1.9). Catalysed by dihydroxy-acid dehydratase: ilvD.
(10) (S)-3-Methyl-2-oxopentanoic acid <=> L-Isoleucine. L-Isoleucine + 2-Oxoglutarate <=> (S)-3-Methyl-2-oxopentanoic acid + L-Glutamate (R02199, EC 2.6.1.42). Catalysed by branched-chain amino acid aminotransferase: LAG90_11890, LAG90_14180.

Reaction sequence 2:
(1) Oxaloacetate + Acetyl-CoA => Citrate. Citrate + CoA <=> Acetyl-CoA + H2O + Oxaloacetate (R00351, EC 2.3.3.1). Catalysed by citrate synthase: LAG90_05415.
(2) Citrate => Isocitrate. Citrate <=> cis-Aconitate + H2O (R01325, EC 4.2.1.3). Catalysed by aconitate hydratase: LAG90_18775. Then: Isocitrate <=> cis-Aconitate + H2O (R01900, EC 4.2.1.3). Catalysed by aconitate hydratase: LAG90_18775. Alternatively: Citrate <=> Isocitrate (R01324, EC 4.2.1.3). Catalysed by aconitate hydratase: LAG90_18775.
(3) Isocitrate => 2-Oxoglutarate. Isocitrate + NADP+ <=> Oxalosuccinate + NADPH + H+ (R01899, EC 1.1.1.42). Catalysed by isocitrate dehydrogenase: LAG90_11165. Then: Oxalosuccinate <=> 2-Oxoglutarate + CO2 (R00268, EC 1.1.1.42). Catalysed by isocitrate dehydrogenase: LAG90_11165. Alternatively: Isocitrate + NADP+ <=> 2-Oxoglutarate + CO2 + NADPH + H+ (R00267, EC 1.1.1.42). Catalysed by isocitrate dehydrogenase: LAG90_11165.

Reaction sequence 3:
(1) Pyruvate => (R)-2-Methylmalate. Acetyl-CoA + Pyruvate + H2O <=> (R)-2-Methylmalate + CoA (R07399, EC 2.3.3.21). Catalysed by (R)-citramalate synthase: LAG90_11295.
(2) (R)-2-Methylmalate => 2-Methylmaleate. (R)-2-Methylmalate <=> 2-Methylmaleate + H2O (R03896, EC 4.2.1.35). Catalysed by 3-isopropylmalate/(R)-2-methylmalate dehydratase large subunit: leuC (LAG90_11285); 3-isopropylmalate/(R)-2-methylmalate dehydratase small subunit: leuD (LAG90_11290).
(3) 2-Methylmaleate => D-erythro-3-Methylmalate. 2-Methylmaleate + H2O <=> D-erythro-3-Methylmalate (R03898, EC 4.2.1.35). Catalysed by 3-isopropylmalate/(R)-2-methylmalate dehydratase large subunit: leuC; 3-isopropylmalate/(R)-2-methylmalate dehydratase small subunit: leuD.
(4) D-erythro-3-Methylmalate => 2-Oxobutanoate. 2-Oxobutanoate + CO2 + NADH + H+ <=> D-erythro-3-Methylmalate + NAD+ (R00994, EC 1.1.1.85). Catalysed by 3-isopropylmalate dehydrogenase: leuB (LAG90_11300).

Reaction sequence 4:
(1) 3-Methyl-2-oxobutanoic acid + Acetyl-CoA => alpha-Isopropylmalate. alpha-Isopropylmalate + CoA <=> Acetyl-CoA + 3-Methyl-2-oxobutanoic acid + H2O (R01213, EC 2.3.3.13). Catalysed by 2-isopropylmalate synthase: LAG90_13485.
(2) alpha-Isopropylmalate => (2R,3S)-3-Isopropylmalate. alpha-Isopropylmalate <=> 2-Isopropylmaleate + H2O (R03968, EC 4.2.1.33). Catalysed by 3-isopropylmalate/(R)-2-methylmalate dehydratase large subunit: leuC; 3-isopropylmalate/(R)-2-methylmalate dehydratase small subunit: leuD. Then: (2R,3S)-3-Isopropylmalate <=> 2-Isopropylmaleate + H2O (R04001, EC 4.2.1.33). Catalysed by 3-isopropylmalate/(R)-2-methylmalate dehydratase large subunit: leuC; 3-isopropylmalate/(R)-2-methylmalate dehydratase small subunit: leuD.
(3) (2R,3S)-3-Isopropylmalate => 4-Methyl-2-oxopentanoate. (2R,3S)-3-Isopropylmalate + NAD+ <=> (2S)-2-Isopropyl-3-oxosuccinate + NADH + H+ (R04426, EC 1.1.1.85). Catalysed by 3-isopropylmalate dehydrogenase: leuB. Then: 4-Methyl-2-oxopentanoate + CO2 <=> (2S)-2-Isopropyl-3-oxosuccinate (R01652). Non-enzymatic.

Reaction sequence 5 (genes listed for only part of it):
(1) L-Glutamate => N-Acetyl-L-glutamate. Reaction R00259.
(2) N-Acetyl-L-glutamate => N-Acetyl-L-glutamate 5-phosphate. ATP + N-Acetyl-L-glutamate <=> ADP + N-Acetyl-L-glutamate 5-phosphate (R02649, EC 2.7.2.8). Catalysed by acetylglutamate kinase: argB (LAG90_08325).
(3) N-Acetyl-L-glutamate 5-phosphate => N-Acetyl-L-glutamate 5-semialdehyde. N-Acetyl-L-glutamate 5-semialdehyde + Orthophosphate + NADP+ <=> N-Acetyl-L-glutamate 5-phosphate + NADPH + H+ (R03443, EC 1.2.1.38). Catalysed by N-acetyl-gamma-glutamyl-phosphate reductase: argC (LAG90_12690).
(4) N-Acetyl-L-glutamate 5-semialdehyde => N-Acetylornithine. N-Acetylornithine + 2-Oxoglutarate <=> N-Acetyl-L-glutamate 5-semialdehyde + L-Glutamate (R02283, EC 2.6.1.11). Catalysed by acetylornithine/N-succinyldiaminopimelate aminotransferase: LAG90_12695.
(5) N-Acetylornithine => L-Ornithine. Reaction R00669 or R02282.

Further reactions:
  L-Aspartate => 4-Phospho-L-aspartate. ATP + L-Aspartate <=> ADP + 4-Phospho-L-aspartate (R00480, EC 2.7.2.4). Catalysed by aspartate kinase: LAG90_11460.
  4-Phospho-L-aspartate => L-Aspartate 4-semialdehyde. L-Aspartate 4-semialdehyde + Orthophosphate + NADP+ <=> 4-Phospho-L-aspartate + NADPH + H+ (R02291, EC 1.2.1.11). Catalysed by aspartate-semialdehyde dehydrogenase: LAG90_11610.
  2-Oxoglutarate <=> L-Glutamate. L-Alanine + 2-Oxoglutarate <=> Pyruvate + L-Glutamate (R00258, EC 2.6.1.2). Catalysed by alanine-synthesizing transaminase: LAG90_00890.
  Links 2-Oxoglutarate + L-Phenylalanine and L-Glutamate + Phenylpyruvate. L-Phenylalanine + 2-Oxoglutarate <=> Phenylpyruvate + L-Glutamate (R00694, EC 2.6.1.1). Catalysed by aspartate aminotransferase: LAG90_10780.
  Links 2-Oxoglutarate + L-Tyrosine and L-Glutamate + 3-(4-Hydroxyphenyl)pyruvate. L-Tyrosine + 2-Oxoglutarate <=> 3-(4-Hydroxyphenyl)pyruvate + L-Glutamate (R00734, EC 2.6.1.1). Catalysed by aspartate aminotransferase: LAG90_10780.
  2-Oxoglutarate => Succinyl-CoA. 2-Oxoglutarate + CoA + NAD+ <=> Succinyl-CoA + CO2 + NADH + H+ (R08549, EC 1.2.1.105). Catalysed by 2-oxoglutarate dehydrogenase E1 component: LAG90_07545; dihydrolipoyl dehydrogenase: lpdA (LAG90_07555), lpdA (LAG90_11980); 2-oxoglutarate dehydrogenase E2 component (dihydrolipoamide succinyltransferase): LAG90_00390, odhB (LAG90_07550).
  2-Oxoadipate => Glutaryl-CoA. 2-Oxoadipate + CoA + NAD+ <=> Glutaryl-CoA + CO2 + NADH + H+ (R01933, EC 1.2.1.-). Catalysed by dihydrolipoyl dehydrogenase: lpdA; 2-oxoglutarate dehydrogenase E2 component (dihydrolipoamide succinyltransferase): LAG90_00390, odhB.
  Pyruvate => Acetyl-CoA. Pyruvate + CoA + NAD+ <=> Acetyl-CoA + CO2 + NADH + H+ (R00209, EC 1.2.1.104). Catalysed by pyruvate dehydrogenase E1 component subunit alpha: pdhA (LAG90_11445); pyruvate dehydrogenase E1 component subunit beta: LAG90_18720; dihydrolipoyl dehydrogenase: lpdA; pyruvate dehydrogenase E2 component (dihydrolipoyllysine-residue acetyltransferase): LAG90_19425.
  3-Methyl-2-oxobutanoic acid => 2-Methylpropanoyl-CoA. 3-Methyl-2-oxobutanoic acid + CoA + NAD+ <=> 2-Methylpropanoyl-CoA + CO2 + NADH + H+ (R01210, EC 1.2.1.25). Catalysed by dihydrolipoyl dehydrogenase: lpdA.
  2-Oxobutanoate <=> (S)-2-Aminobutanoate. (S)-2-Aminobutanoate + 2-Oxoglutarate <=> 2-Oxobutanoate + L-Glutamate (R10991, EC 2.6.1.42). Catalysed by branched-chain amino acid aminotransferase: LAG90_11890, LAG90_14180.
  (S)-3-Methyl-2-oxopentanoic acid => (S)-2-Methylbutanoyl-CoA. (S)-3-Methyl-2-oxopentanoic acid + CoA + NAD+ <=> (S)-2-Methylbutanoyl-CoA + CO2 + NADH + H+ (R03171, EC 1.2.1.25). Catalysed by dihydrolipoyl dehydrogenase: lpdA.
  Oxaloacetate <=> L-Aspartate. L-Aspartate + 2-Oxoglutarate <=> Oxaloacetate + L-Glutamate (R00355, EC 2.6.1.1). Catalysed by aspartate aminotransferase: LAG90_10780.
  alpha-Isopropylmalate => (2R,3S)-3-Isopropylmalate. (2R,3S)-3-Isopropylmalate <=> alpha-Isopropylmalate (R10170, EC 4.2.1.33). Catalysed by 3-isopropylmalate/(R)-2-methylmalate dehydratase large subunit: leuC; 3-isopropylmalate/(R)-2-methylmalate dehydratase small subunit: leuD.
  (2R,3S)-3-Isopropylmalate => 4-Methyl-2-oxopentanoate. (2R,3S)-3-Isopropylmalate + NAD+ <=> 4-Methyl-2-oxopentanoate + CO2 + NADH + H+ (R10052, EC 1.1.1.85). Catalysed by 3-isopropylmalate dehydrogenase: leuB.
  4-Methyl-2-oxopentanoate <=> L-Leucine. L-Leucine + 2-Oxoglutarate <=> 4-Methyl-2-oxopentanoate + L-Glutamate (R01090, EC 2.6.1.42). Catalysed by branched-chain amino acid aminotransferase: LAG90_11890, LAG90_14180.
  4-Methyl-2-oxopentanoate => 3-Methylbutanoyl-CoA. 4-Methyl-2-oxopentanoate + CoA + NAD+ <=> 3-Methylbutanoyl-CoA + CO2 + NADH + H+ (R01651, EC 1.2.1.25). Catalysed by dihydrolipoyl dehydrogenase: lpdA.
  2-(2'-Methylthio)ethylmalic acid <=> 3-(2'-Methylthio)ethylmalic acid (R08620, EC 4.2.1.170). Catalysed by 3-isopropylmalate/(R)-2-methylmalate dehydratase large subunit: leuC.
  Links 2-Oxo-5-methylthiopentanoic acid and Homomethionine. 2-Oxo-5-methylthiopentanoic acid + L-Amino acid <=> Homomethionine + 2-Oxo acid (R08622, EC 2.6.1.-). Catalysed by branched-chain amino acid aminotransferase: LAG90_11890, LAG90_14180.
  2-(3'-Methylthio)propylmalic acid <=> 3-(3'-Methylthio)propylmalic acid (R08624, EC 4.2.1.170). Catalysed by 3-isopropylmalate/(R)-2-methylmalate dehydratase large subunit: leuC.
  Links 2-Oxo-6-methylthiohexanoic acid and Dihomomethionine. 2-Oxo-6-methylthiohexanoic acid + L-Amino acid <=> Dihomomethionine + 2-Oxo acid (R08626, EC 2.6.1.-). Catalysed by branched-chain amino acid aminotransferase: LAG90_11890, LAG90_14180.
  2-(4'-Methylthio)butylmalic acid <=> 3-(4'-Methylthio)butylmalic acid (R08628, EC 4.2.1.170). Catalysed by 3-isopropylmalate/(R)-2-methylmalate dehydratase large subunit: leuC.
  2-(5'-Methylthio)pentylmalic acid <=> 3-(5'-Methylthio)pentylmalic acid (R08634, EC 4.2.1.170). Catalysed by 3-isopropylmalate/(R)-2-methylmalate dehydratase large subunit: leuC.
  2-(6'-Methylthio)hexylmalic acid <=> 3-(6'-Methylthio)hexylmalic acid (R08641, EC 4.2.1.170). Catalysed by 3-isopropylmalate/(R)-2-methylmalate dehydratase large subunit: leuC.
  2-(7'-Methylthio)heptylmalic acid <=> 3-(7'-Methylthio)heptylmalic acid (R08645, EC 4.2.1.170). Catalysed by 3-isopropylmalate/(R)-2-methylmalate dehydratase large subunit: leuC.

The pathway described above: 2-Oxocarboxylic acid metabolism - Marinilongibacter aquaticus
KEGG pathway maqa01210
Class: Pathway map

2-Oxocarboxylic acids, also called 2-oxo acids and alpha-keto acids, are the most elementary set of metabolites that includes pyruvate (2-oxopropanoate), 2-oxobutanoate, oxaloacetate (2-oxosuccinate) and 2-oxoglutarate. This diagram illustrates the architecture of chain extension and modification reaction modules for 2-oxocarboxylic acids. The chain extension module RM001 is a tricarboxylic pathway where acetyl-CoA derived carbon is used to extend the chain length by one. The chain modification modules RM002 (including RM032) and RM033, together with a reductive amination step (RC00006 or RC00036), generate basic and branched-chain amino acids, respectively. The modification module RM030 is used in the biosynthesis of glucosinolates, a class of plant secondary metabolites, for conversion to oxime followed by addition of thio-glucose moiety. Furthermore, the chain extension from 2-oxoadipate to 2-oxosuberate is followed by coenzyme B biosynthesis in methonogenic archaea.

Modules complete in this genome:
  Valine/isoleucine biosynthesis, pyruvate => valine / 2-oxobutanoate => isoleucine (M00019)
  Citrate cycle, first carbon oxidation, oxaloacetate => 2-oxoglutarate (M00010)
  Isoleucine biosynthesis, pyruvate => 2-oxobutanoate (M00535)
  Leucine biosynthesis, 2-oxoisovalerate => 2-oxoisocaproate (M00432)
  Pyruvate oxidation, pyruvate => acetyl-CoA (M00307)
